One subsystem of Lactobacillus kunkeei strain LMbo (Tjmoutinho/Lactobacillus), a genome-scale metabolic model of Apilactobacillus kunkeei: 6 reactions and 1 gene.
The model file names no subsystems; reactions are grouped by the subsystem or pathway that their identifiers have in BiGG, VMH, KEGG or MetaCyc, so a group may be only a fragment of its pathway.

1. hydroxycinnamoyl-CoA:anthocyanidin 3,5-diglucoside 5-O-glucoside-6'''-O-hydroxycinnamoyltransferase, EC 2.3.1.153
   4-Coumaroyl-CoA + Pelargonin <-> CoA + Pelargonidin 3-O-beta-D-glucoside 5-O-(6-coumaroyl-beta-D-glucoside)  (cytosol)
   Genes: 148814_._13_._peg_._315

2. hydroxycinnamoyl-CoA:anthocyanidin 3,5-diglucoside 5-O-glucoside-6'''-O-hydroxycinnamoyltransferase, EC 2.3.1.153
   Caffeoyl-CoA + Cyanin <-> CoA + Cyanidin 3-glucoside 5-caffeoylglucoside  (cytosol)
   Genes: 148814_._13_._peg_._315

3. hydroxycinnamoyl-CoA:anthocyanidin 3,5-diglucoside 5-O-glucoside-6'''-O-hydroxycinnamoyltransferase, EC 2.3.1.153
   Caffeoyl-CoA + Delphin <-> CoA + Delphinidin 3-glucoside 5-caffoyl-glucoside  (cytosol)
   Genes: 148814_._13_._peg_._315

4. hydroxycinnamoyl-CoA:anthocyanidin 3,5-diglucoside 5-O-glucoside-6'''-O-hydroxycinnamoyltransferase, EC 2.3.1.153
   4-Coumaroyl-CoA + Delphin <-> CoA + Delphinidin 3-O-beta-D-glucoside 5-O-(6-coumaroyl-beta-D-glucoside)  (cytosol)
   Genes: 148814_._13_._peg_._315

5. hydroxycinnamoyl-CoA:anthocyanidin 3,5-diglucoside 5-O-glucoside-6'''-O-hydroxycinnamoyltransferase, EC 2.3.1.153
   Caffeoyl-CoA + Pelargonin <-> CoA + Pelargonidin 3-glucoside 5-caffeoylglucoside  (cytosol)
   Genes: 148814_._13_._peg_._315

6. hydroxycinnamoyl-CoA:anthocyanidin 3,5-diglucoside 5-O-glucoside-6'''-O-hydroxycinnamoyltransferase, EC 2.3.1.153
   4-Coumaroyl-CoA + Cyanin <-> CoA + Cyanidin 3-O-beta-D-glucoside 5-O-(6-coumaroyl-beta-D-glucoside)  (cytosol)
   Genes: 148814_._13_._peg_._315

Subsystem: Anthocyanin biosynthesis